Butanoate metabolism in Staphylococcus aureus subsp aureus D139
Subsystem of AGORA2 Staphylococcus aureus subsp aureus D139, a genome-scale metabolic model of Staphylococcus aureus subsp aureus D139, version 2.01. It holds 5 reactions and 4 genes.

1. acetolactate decarboxylase (ACLDC), EC 4.1.1.5
   (S)-2-Acetolactate + H+ -> (R)-Acetoin + CO2  (cytosol)
   Genes: SATG_RS16950

2. acetoin dehydrogenase complex (ACTNDH), EC 2.3.1.190
   (R)-Acetoin + CoA + NAD+ <-> Acetaldehyde + Acetyl-CoA + H+ + NADH  (cytosol)

3. R R butanediol dehydrogenase (BTDD_RR), EC 1.1.1.4
   R R 2 3 Butanediol + NAD+ <-> (R)-Acetoin + H+ + NADH  (cytosol)
   Genes: SATG_RS03975

4. acyl-CoA dehydrogenase (butanoyl-CoA) (ACOAD1), EC 1.3.8.1
   crotonoyl-CoA(4-) + H+ + NADH <-> Butanoyl-CoA + NAD+  (cytosol)
   Genes: SATG_RS15280 or SATG_RS04200

5. acyl-CoA dehydrogenase (hexanoyl-CoA) (ACOAD2), EC 1.3.8.1
   H+ + trans-Hex-2-enoyl-CoA + NADH <-> Hexanoyl-CoA (n-C6:0CoA) + NAD+  (cytosol)
   Genes: SATG_RS15280 or SATG_RS04200

Genes: SATG_RS16950, SATG_RS15280, SATG_RS04200, SATG_RS03975